Drug metabolism - cytochrome P450 in Liquorilactobacillus ghanensis DSM 18630
Subsystem of Lactobacillus ghanensis DSM 18630 (Tjmoutinho/Lactobacillus), a genome-scale metabolic model of Liquorilactobacillus ghanensis DSM 18630. It holds 3 reactions and 3 genes.
The model file names no subsystems; reactions are grouped by the subsystem or pathway that their identifiers have in BiGG, VMH, KEGG or MetaCyc, so a group may be only a fragment of its pathway.

1. 4-hydroxy-5-phenyltetrahydro-1,3-oxazin-2-one:NAD+ oxidoreductase, EC 1.1.1.1
   NAD + 4-Hydroxy-5-phenyltetrahydro-1,3-oxazin-2-one ⇌ NADH + H+ + 5-Phenyl-1,3-oxazinane-2,4-dione  (cytosol)
   Genes: 1423750_._3_._peg_._1132 or 1423750_._3_._peg_._2125 or 1423750_._3_._peg_._365

2. alcophosphamide:NAD+ oxidoreductase, EC 1.1.1.1
   NADH + H+ + Aldophosphamide ⇌ NAD + Alcophosphamide  (cytosol)
   Genes: 1423750_._3_._peg_._1132 or 1423750_._3_._peg_._2125 or 1423750_._3_._peg_._365

3. 2-phenyl-1,3-propanediol monocarbamate:NAD+ oxidoreductase, EC 1.1.1.1
   NAD + 2-Phenyl-1,3-propanediol monocarbamate ⇌ NADH + H+ + 3-Carbamoyl-2-phenylpropionaldehyde  (cytosol)
   Genes: 1423750_._3_._peg_._1132 or 1423750_._3_._peg_._2125 or 1423750_._3_._peg_._365